Cofactor and Prosthetic Group Biosynthesis in an organism or community that the file does not name
Subsystem of bin_43_metaspades (gzampieri/coco_paper), a genome-scale metabolic model of an organism or community that the file does not name. It holds 137 reactions and 114 genes.
The model file names no subsystems; reactions are grouped by the subsystem or pathway that their identifiers have in BiGG, VMH, KEGG or MetaCyc, so a group may be only a fragment of its pathway.

1. 4-amino-4-deoxychorismate synthase, EC 2.6.1.85
   Chorismate + L-Glutamine => 4-amino-4-deoxychorismate + L-Glutamate  (cytosol)
   Genes: bin_43_metaspades__1_46 or bin_43_metaspades__1_587

2. 4-aminobenzoate synthase, EC 4.1.3.38
   4-amino-4-deoxychorismate => 4-Aminobenzoate + H+ + Pyruvate  (cytosol)
   Genes: bin_43_metaspades__1_46 or bin_43_metaspades__4_86

3. Dihydropteroate synthase, EC 2.5.1.15
   4-Aminobenzoate + 6-hydroxymethyl-dihydropterin pyrophosphate => Dihydropteroate + Diphosphate  (cytosol)

4. Dihydrofolate synthase, EC 6.3.2.17
   ATP + Dihydropteroate + L-Glutamate => ADP + 7,8-Dihydrofolate + H+ + Phosphate  (cytosol)
   Genes: bin_43_metaspades__2_792

5. Dihydrofolate reductase, EC 1.5.1.3
   7,8-Dihydrofolate + H+ + NADPH <=> NADP+ + 5,6,7,8-Tetrahydrofolate  (cytosol)
   Genes: bin_43_metaspades__1_172

6. 1-deoxy-D-xylulose 5-phosphate synthase, EC 2.2.1.7
   Glyceraldehyde 3-phosphate + H+ + Pyruvate => CO2 + 1-deoxy-D-xylulose 5-phosphate  (cytosol)
   Genes: bin_43_metaspades__1_962

7. 1-deoxy-D-xylulose reductoisomerase, EC 1.1.1.267
   1-deoxy-D-xylulose 5-phosphate + H+ + NADPH => 2-C-methyl-D-erythritol 4-phosphate + NADP+  (cytosol)
   Genes: bin_43_metaspades__1_502

8. 2-C-methyl-D-erythritol 4-phosphate cytidylyltransferase, EC 2.7.7.60
   2-C-methyl-D-erythritol 4-phosphate + CTP + H+ => 4-(cytidine 5'-diphospho)-2-C-methyl-D-erythritol + Diphosphate  (cytosol)
   Genes: bin_43_metaspades__1_482

9. 4-(cytidine 5'-diphospho)-2-C-methyl-D-erythritol kinase, EC 2.7.1.148
   4-(cytidine 5'-diphospho)-2-C-methyl-D-erythritol + ATP => 2-phospho-4-(cytidine 5'-diphospho)-2-C-methyl-D-erythritol + ADP + H+  (cytosol)
   Genes: bin_43_metaspades__5_9

10. 2-C-methyl-D-erythritol 2,4-cyclodiphosphate synthase, EC 4.6.1.12
   2-phospho-4-(cytidine 5'-diphospho)-2-C-methyl-D-erythritol => 2-C-methyl-D-erythritol 2,4-cyclodiphosphate + CMP  (cytosol)
   Genes: bin_43_metaspades__1_481

11. 2C-methyl-D-erythritol 2,4 cyclodiphosphate dehydratase
   2-C-methyl-D-erythritol 2,4-cyclodiphosphate + NADH => 1-hydroxy-2-methyl-2-(E)-butenyl 4-diphosphate + H2O + NAD+  (cytosol)
   Genes: bin_43_metaspades__1_727

12. 1-hydroxy-2-methyl-2-(E)-butenyl 4-diphosphate reductase (dmpp), EC 1.17.1.2
   H+ + 1-hydroxy-2-methyl-2-(E)-butenyl 4-diphosphate + NADH => Dimethylallyl diphosphate + H2O + NAD+  (cytosol)
   Genes: bin_43_metaspades__1_959 or bin_43_metaspades__3_7

13. Dimethylallyltranstransferase, EC 2.5.1.1
   Dimethylallyl diphosphate + Isopentenyl diphosphate => Geranyl diphosphate + Diphosphate  (cytosol)
   Genes: bin_43_metaspades__1_961

14. Geranyltranstransferase, EC 2.5.1.10
   Geranyl diphosphate + Isopentenyl diphosphate => Farnesyl diphosphate + Diphosphate  (cytosol)
   Genes: bin_43_metaspades__1_166 or bin_43_metaspades__1_961

15. Octaprenyl pyrophosphate synthase, EC 2.5.1.90
   Farnesyl diphosphate + 5 Isopentenyl diphosphate => All-trans-Octaprenyl diphosphate + 5 Diphosphate  (cytosol)
   Genes: bin_43_metaspades__1_986

16. 1,4-dihydroxy-2-naphthoate octaprenyltransferase, EC 2.5.1.74
   1,4-Dihydroxy-2-naphthoate + H+ + All-trans-Octaprenyl diphosphate => 2-Demethylmenaquinol 8 + CO2 + Diphosphate  (cytosol)
   Genes: bin_43_metaspades__2_483

17. S-adenosylmethione:2-demthylmenaquinole methyltransferase (menaquinone 8), EC 2.1.1.163
   2-Demethylmenaquinol 8 + S-Adenosyl-L-methionine => S-Adenosyl-L-homocysteine + H+ + Menaquinol 8  (cytosol)
   Genes: bin_43_metaspades__2_331

18. Hydroxybenzoate octaprenyltransferase, EC 2.5.1.39
   4-Hydroxybenzoate + All-trans-Octaprenyl diphosphate => 3-Octaprenyl-4-hydroxybenzoate + Diphosphate  (cytosol)
   Genes: bin_43_metaspades__1_70

19. Octaprenyl-hydroxybenzoate decarboxylase, EC 4.1.1.98
   3-Octaprenyl-4-hydroxybenzoate + H+ => 2-Octaprenylphenol + CO2  (cytosol)
   Genes: bin_43_metaspades__1_72 or bin_43_metaspades__2_286 or (bin_43_metaspades__1_72 and bin_43_metaspades__2_286)

20. 2-Octaprenylphenol hydroxylase
   2-Octaprenylphenol + 0.5 O2 => 2-Octaprenyl-6-hydroxyphenol  (cytosol)
   Genes: bin_43_metaspades__2_74

21. Undecaprenyl diphosphate synthase, EC 2.5.1, 2.5.1.31, 2.5.1.
   Farnesyl diphosphate + 8 Isopentenyl diphosphate => 8 Diphosphate + Undecaprenyl diphosphate  (cytosol)
   Genes: bin_43_metaspades__1_504

22. 1-hydroxy-2-methyl-2-(E)-butenyl 4-diphosphate reductase (ipdp), EC 1.17.1.2
   H+ + 1-hydroxy-2-methyl-2-(E)-butenyl 4-diphosphate + NADH => H2O + Isopentenyl diphosphate + NAD+  (cytosol)
   Genes: bin_43_metaspades__1_959 or bin_43_metaspades__3_7

23. 2C-methyl-D-erythritol 2,4 cyclodiphosphate dehydratase
   2-C-methyl-D-erythritol 2,4-cyclodiphosphate + 2 Flavodoxin reduced + H+ => 2 Flavodoxin semi oxidized + 1-hydroxy-2-methyl-2-(E)-butenyl 4-diphosphate + H2O  (cytosol)
   Genes: bin_43_metaspades__1_727

24. Pyridoxine 5'-phosphate synthase
   1-deoxy-D-xylulose 5-phosphate + NAD+ + O-Phospho-4-hydroxy-L-threonine => CO2 + H+ + 2 H2O + NADH + Pyridoxine 5'-phosphate + Phosphate  (cytosol)
   Genes: bin_43_metaspades__1_744 or (bin_43_metaspades__1_153 and bin_43_metaspades__1_744)

25. Pyridoxine 5'-phosphate oxidase, EC 1.4.3.5
   O2 + Pyridoxine 5'-phosphate => Hydrogen peroxide + Pyridoxal 5'-phosphate  (cytosol)
   Genes: bin_43_metaspades__1_235 or bin_43_metaspades__2_68

26. D-alanine transaminase
   D-Alanine + Pyridoxal 5'-phosphate => Pyridoxamine 5'-phosphate + Pyruvate  (cytosol)
   Genes: bin_43_metaspades__1_117

27. Hypothetical enyme, EC 3.1.3.74
   H2O + Pyridoxamine 5'-phosphate => Phosphate + Pyridoxamine  (cytosol)

28. Pyridoxamine 5'-phosphate oxidase, EC 1.4.3.5
   H2O + O2 + Pyridoxamine 5'-phosphate => Hydrogen peroxide + Ammonium + Pyridoxal 5'-phosphate  (cytosol)
   Genes: bin_43_metaspades__1_235 or bin_43_metaspades__2_68

29. Alanine transaminase
   L-Alanine + Pyridoxal 5'-phosphate => Pyridoxamine 5'-phosphate + Pyruvate  (cytosol)
   Genes: bin_43_metaspades__1_117

30. Pyridoxine 5'-phosphate oxidase (anaerboic
   NAD+ + Pyridoxine 5'-phosphate => H+ + NADH + Pyridoxal 5'-phosphate  (cytosol)

31. Thiazole phosphate synthesis
   ATP + L-Cysteine + 1-deoxy-D-xylulose 5-phosphate + L-Tyrosine => 4-Methyl-5-(2-phosphoethyl)-thiazole + L-Alanine + AMP + CO2 + H+ + H2O + Diphosphate + 4-Hydroxy-benzyl alcohol  (cytosol)
   Genes: bin_43_metaspades__1_215 or bin_43_metaspades__2_450 or bin_43_metaspades__2_61 or (bin_43_metaspades__1_114 and bin_43_metaspades__2_39) or (bin_43_metaspades__1_215 and bin_43_metaspades__2_39) or (bin_43_metaspades__1_114 and bin_43_metaspades__1_215 and bin_43_metaspades__2_39)

32. Thiamine-phosphate diphosphorylase, EC 2.5.1.3
   2-Methyl-4-amino-5-hydroxymethylpyrimidine diphosphate + 4-Methyl-5-(2-phosphoethyl)-thiazole + H+ => Diphosphate + Thiamin monophosphate  (cytosol)
   Genes: bin_43_metaspades__3_50

33. Thiamine-phosphate kinase, EC 2.7.4.16
   ATP + Thiamin monophosphate => ADP + Thiamine diphosphate  (cytosol)
   Genes: bin_43_metaspades__2_39 or bin_43_metaspades__2_450

34. Thiamin pyrophosphatase, EC 3.6.1.15
   H2O + Thiamine diphosphate => H+ + Phosphate + Thiamin monophosphate  (cytosol)
   Genes: bin_43_metaspades__2_627

35. Thiazole phosphate synthesis
   ATP + Dehydroglycine + 1-deoxy-D-xylulose 5-phosphate + H+ + IscS with bound sulfur + NADPH => 4-Methyl-5-(2-phosphoethyl)-thiazole + AMP + CO2 + 2 H2O + IscS sulfur acceptor protein + NADP+ + Diphosphate  (cytosol)
   Genes: bin_43_metaspades__1_214 or bin_43_metaspades__1_215 or (bin_43_metaspades__1_114 and bin_43_metaspades__1_214) or (bin_43_metaspades__1_215 and bin_43_metaspades__2_39)

36. ISC Cysteine desulfuration
   L-Cysteine + IscS sulfur acceptor protein => L-Alanine + IscS with bound sulfur  (cytosol)
   Genes: bin_43_metaspades__1_214 or bin_43_metaspades__1_215

37. ISC [2Fe-2S] regeneration
   [2Fe-1S] desulfurated iron-sulfur cluster + IscS with bound sulfur + IscU scaffold protein => 4 H+ + IscS sulfur acceptor protein + IscU with bound [2Fe-2S] cluster  (cytosol)
   Genes: bin_43_metaspades__1_214 or bin_43_metaspades__1_215

38. ISC [2Fe-2S] Synthesis II
   FADH2 + 2 Fe2+ + 2 IscS with bound sulfur + IscU with bound [2Fe-2S] cluster => FAD + 6 H+ + 2 IscS sulfur acceptor protein + IscU with two bound [2Fe-2S] clusters  (cytosol)
   Genes: bin_43_metaspades__1_214 or bin_43_metaspades__1_215

39. ISC [4Fe-4S] Reduction
   FADH2 + 2 H+ + IscU with two bound [2Fe-2S] clusters => FAD + IscU with bound [4Fe-4S] cluster  (cytosol)
   Genes: bin_43_metaspades__1_214

40. ISC [4Fe-4S] Transfer
   4 H+ + IscU with bound [4Fe-4S] cluster => [4Fe-4S] iron-sulfur cluster + IscU scaffold protein  (cytosol)
   Genes: bin_43_metaspades__1_214 or bin_43_metaspades__1_216

41. Lipoate synthase
   [4Fe-4S] iron-sulfur cluster + 2 S-Adenosyl-L-methionine + H+ + NAD+ + Octanoate (protein bound) => [2Fe-2S] iron-sulfur cluster + 2 5'-Deoxyadenosine + 2 Fe2+ + Lipoate (protein bound) + 2 L-Methionine + NADH  (cytosol)
   Genes: bin_43_metaspades__2_362

42. Biotin synthase
   [2Fe-2S] iron-sulfur cluster + S-Adenosyl-L-methionine + Dethiobiotin => [2Fe-1S] desulfurated iron-sulfur cluster + Biotin + 5'-Deoxyadenosine + H+ + L-Methionine  (cytosol)
   Genes: bin_43_metaspades__2_127

43. SUF [2Fe-2S] regeneration
   [2Fe-1S] desulfurated iron-sulfur cluster + ATP + H2O + SufBCD scaffold complex + SufSE with bound sulfur => ADP + 5 H+ + Phosphate + SufBCD with bound [2Fe-2S] cluster + SufSE sulfur acceptor complex  (cytosol)
   Genes: (bin_43_metaspades__4_19 and bin_43_metaspades__4_20 and bin_43_metaspades__4_23) or (bin_43_metaspades__4_18 and bin_43_metaspades__4_19 and bin_43_metaspades__4_20 and bin_43_metaspades__4_23) or (bin_43_metaspades__4_19 and bin_43_metaspades__4_20 and bin_43_metaspades__4_21 and bin_43_metaspades__4_23) or (bin_43_metaspades__4_18 and bin_43_metaspades__4_19 and bin_43_metaspades__4_20 and bin_43_metaspades__4_21 and bin_43_metaspades__4_23)

44. SUF [2Fe-2S] Synthesis II
   ATP + FADH2 + 2 Fe2+ + H2O + SufBCD with bound [2Fe-2S] cluster + 2 SufSE with bound sulfur => ADP + FAD + 7 H+ + Phosphate + SufBCD with two bound [2Fe-2S] clusters + 2 SufSE sulfur acceptor complex  (cytosol)
   Genes: (bin_43_metaspades__4_19 and bin_43_metaspades__4_20 and bin_43_metaspades__4_23) or (bin_43_metaspades__4_18 and bin_43_metaspades__4_19 and bin_43_metaspades__4_20 and bin_43_metaspades__4_23) or (bin_43_metaspades__4_19 and bin_43_metaspades__4_20 and bin_43_metaspades__4_21 and bin_43_metaspades__4_23) or (bin_43_metaspades__4_18 and bin_43_metaspades__4_19 and bin_43_metaspades__4_20 and bin_43_metaspades__4_21 and bin_43_metaspades__4_23)

45. SUF [4Fe-4S] Reduction
   FADH2 + 2 H+ + SufBCD with two bound [2Fe-2S] clusters => FAD + SufBCD with bound [4Fe-4S] cluster  (cytosol)
   Genes: (bin_43_metaspades__4_19 and bin_43_metaspades__4_20) or (bin_43_metaspades__4_18 and bin_43_metaspades__4_19 and bin_43_metaspades__4_20)

46. SUF [4Fe-4S] Transfer
   4 H+ + SufBCD with bound [4Fe-4S] cluster => [4Fe-4S] iron-sulfur cluster + SufBCD scaffold complex  (cytosol)
   Genes: bin_43_metaspades__4_18 and bin_43_metaspades__4_19 and bin_43_metaspades__4_20

47. SUF Cysteine desulfuration
   L-Cysteine + SufSE sulfur acceptor complex => L-Alanine + SufSE with bound sulfur  (cytosol)
   Genes: bin_43_metaspades__4_23 or (bin_43_metaspades__4_21 and bin_43_metaspades__4_23)

48. SUF [2Fe-2S] Transfer
   4 H+ + SufBCD with bound [2Fe-2S] cluster => [2Fe-2S] iron-sulfur cluster + SufBCD scaffold complex  (cytosol)
   Genes: bin_43_metaspades__4_18 and bin_43_metaspades__4_19 and bin_43_metaspades__4_20

49. Biotin synthase, EC 2.8.1.6
   Dethiobiotin + 2 Sulfur <=> Biotin + Hydrogen sulfide  (cytosol)

50. 5'-deoxyadenosine nuclosidase
   5'-Deoxyadenosine + H2O => 5'-deoxyribose + Adenine  (cytosol)

51. Ferrochelatase, EC 4.99.1.1
   Fe2+ + Protoporphyrin => 2 H+ + Protoheme  (cytosol)
   Genes: bin_43_metaspades__1_802

52. Sirohydrochlorin ferrochelatase, EC 4.99.1.4
   Fe2+ + Sirohydrochlorin => 3 H+ + Siroheme  (cytosol)
   Genes: bin_43_metaspades__3_104

53. ISC [2Fe-2S] Transfer
   4 H+ + IscU with bound [2Fe-2S] cluster => [2Fe-2S] iron-sulfur cluster + IscU scaffold protein  (cytosol)
   Genes: bin_43_metaspades__1_214 or bin_43_metaspades__1_216

54. MoaD sulfuration (nadh, assumed)
   IscS with bound sulfur + MoaD Protein with bound AMP + NADH => AMP + IscS sulfur acceptor protein + MoaD Protein with thiocarboxylate + NAD+  (cytosol)
   Genes: bin_43_metaspades__1_214 or (bin_43_metaspades__1_215 and bin_43_metaspades__1_419)

55. Molybdopterin synthase
   Cyclic pyranopterin monophosphate + Cu2+ + 2 MoaD Protein with thiocarboxylate => 5 H+ + 2 MoaD Protein with carboxylate + Molybdopterin  (cytosol)
   Genes: bin_43_metaspades__1_418 and bin_43_metaspades__1_419

56. Molybdopterin synthase sulfurylase
   ATP + H+ + MoaD Protein with carboxylate => MoaD Protein with bound AMP + Diphosphate  (cytosol)
   Genes: bin_43_metaspades__1_114 or bin_43_metaspades__5_56

57. Molybdopterin adenylyltransferase, EC 2.7.7.75
   ATP + H+ + Molybdopterin => Adenylated molybdopterin + Diphosphate  (cytosol)
   Genes: bin_43_metaspades__2_744

58. Bis-molybdenum cofactor synthase
   Molybdenum cofactor + Adenylated molybdopterin => AMP + Bis-molybdenum cofactor + Cu2+  (cytosol)
   Genes: bin_43_metaspades__1_420

59. Bis-molybdopterin guanine dinucleotide synthase (single GDP)
   Bis-molybdenum cofactor + GTP + H+ => Bis-molybdopterin mono-guanine dinucleotide + Diphosphate  (cytosol)
   Genes: bin_43_metaspades__2_169

60. Bis-molybdopterin guanine dinucleotide synthase
   Bis-molybdopterin mono-guanine dinucleotide + GTP + H+ => Bis-molybdopterin guanine dinucleotide + Diphosphate  (cytosol)
   Genes: bin_43_metaspades__2_169

61. Molybdenum cofactor synthase
   2 H+ + Molybdate + Adenylated molybdopterin => AMP + Cu2+ + H2O + Molybdenum cofactor  (cytosol)
   Genes: bin_43_metaspades__1_420

62. Gamma-glutamylcysteine synthetase, EC 6.3.2.2
   ATP + L-Cysteine + L-Glutamate => ADP + Gamma-L-Glutamyl-L-cysteine + H+ + Phosphate  (cytosol)

63. Glutathione synthetase, EC 6.3.2.3
   ATP + Gamma-L-Glutamyl-L-cysteine + Glycine => ADP + Reduced glutathione + H+ + Phosphate  (cytosol)
   Genes: bin_43_metaspades__2_221

64. Formaldehyde glutathione ligase (spontaneous), EC 4.4.1.22
   Formaldehyde + Reduced glutathione <=> Hydroxymethylglutathione  (cytosol)
   Genes: none (spontaneous)

65. Formaldehyde dehydrogenase, EC 1.1.1, 1.1.1.284
   Hydroxymethylglutathione + NAD+ <=> S-Formylglutathione + H+ + NADH  (cytosol)
   Genes: bin_43_metaspades__1_789

66. S-Formylglutathione hydralase, EC 3.1.2.12
   S-Formylglutathione + H2O => Formate + Reduced glutathione + H+  (cytosol)
   Genes: bin_43_metaspades__1_788

67. Glutamyl-tRNA synthetase, EC 6.1.1.24
   ATP + L-Glutamate + TRNA (Glu) => AMP + L-Glutamyl-tRNA(Glu) + Diphosphate  (cytosol)
   Genes: bin_43_metaspades__1_245 or bin_43_metaspades__4_2

68. Glutamyl-tRNA reductase, EC 1.2.1.70
   L-Glutamyl-tRNA(Glu) + H+ + NADPH => L-Glutamate 1-semialdehyde + NADP+ + TRNA (Glu)  (cytosol)
   Genes: bin_43_metaspades__1_24

69. Glutamate-1-semialdehyde aminotransferase, EC 5.4.3.8
   L-Glutamate 1-semialdehyde <=> 5-Amino-4-oxopentanoate  (cytosol)
   Genes: bin_43_metaspades__3_49

70. Porphobilinogen synthase, EC 4.2.1.24
   2 5-Amino-4-oxopentanoate => H+ + 2 H2O + Porphobilinogen  (cytosol)
   Genes: bin_43_metaspades__1_102

71. Hydroxymethylbilane synthase, EC 4.3.1.8
   H2O + 4 Porphobilinogen => Hydroxymethylbilane + 4 Ammonium  (cytosol)
   Genes: bin_43_metaspades__1_30

72. Uroporphyrinogen-III synthase, EC 4.2.1.75
   Hydroxymethylbilane => H2O + Uroporphyrinogen III  (cytosol)
   Genes: bin_43_metaspades__1_31

73. Uroporphyrinogen methyltransferase, EC 2.1.1.107
   2 S-Adenosyl-L-methionine + Uroporphyrinogen III => 2 S-Adenosyl-L-homocysteine + Dihydrosirohydrochlorin + H+  (cytosol)
   Genes: bin_43_metaspades__1_32 or bin_43_metaspades__3_104

74. Sirohydrochlorin dehydrogenase (NAD), EC 1.3.1.76
   Dihydrosirohydrochlorin + NAD+ => H+ + NADH + Sirohydrochlorin  (cytosol)
   Genes: bin_43_metaspades__3_104

75. Uroporphyrinogen decarboxylase (uroporphyrinogen III), EC 4.1.1.37
   4 H+ + Uroporphyrinogen III => 4 CO2 + Coproporphyrinogen III  (cytosol)
   Genes: bin_43_metaspades__2_182

76. Coproporphyrinogen oxidase (O2 required), EC 1.3.3.3
   Coproporphyrinogen III + 2 H+ + O2 => 2 CO2 + 2 H2O + Protoporphyrinogen IX  (cytosol)
   Genes: bin_43_metaspades__2_765

77. Protoporphyrinogen oxidase (aerobic), EC 1.3.3.4
   1.5 O2 + Protoporphyrinogen IX => 3 H2O + Protoporphyrin  (cytosol)
   Genes: bin_43_metaspades__1_26 or bin_43_metaspades__5_29

78. Oxygen Independent coproporphyrinogen-III oxidase, EC 1.3.99.22
   2 S-Adenosyl-L-methionine + Coproporphyrinogen III => 2 CO2 + 2 5'-Deoxyadenosine + 2 L-Methionine + Protoporphyrinogen IX  (cytosol)
   Genes: bin_43_metaspades__2_545 or bin_43_metaspades__2_613

79. O-Phospho-4-hydroxy-L-threonine:2-oxoglutarate aminotransferase, EC 2.6.1.52
   L-Glutamate + 2-Oxo-3-hydroxy-4-phosphobutanoate <=> 2-Oxoglutarate + O-Phospho-4-hydroxy-L-threonine  (cytosol)
   Genes: bin_43_metaspades__3_12

80. 4-Hydroxy-L-threonine synthase, EC 4.2.3.1
   H2O + O-Phospho-4-hydroxy-L-threonine => 4-Hydroxy-L-threonine + Phosphate  (cytosol)
   Genes: bin_43_metaspades__4_78

81. 4-Hydroxy-L-threonine kinase, EC 2.7.1
   4-Hydroxy-L-threonine + ATP => ADP + H+ + O-Phospho-4-hydroxy-L-threonine  (cytosol)

82. S-adenosylmethione:2-demethylmenaquinone methyltransferase
   2-Demethylmenaquinone 8 + S-Adenosyl-L-methionine => S-Adenosyl-L-homocysteine + H+ + Menaquinone 8  (cytosol)
   Genes: bin_43_metaspades__1_777 or bin_43_metaspades__2_331

83. L-aspartate oxidase
   L-Aspartate + Menaquinone 8 => H+ + Iminoaspartate + Menaquinol 8  (cytosol)
   Genes: bin_43_metaspades__1_755

84. Quinolinate synthase, EC 2.5.1.72
   Dihydroxyacetone phosphate + Iminoaspartate => 2 H2O + Phosphate + Quinolinate  (cytosol)
   Genes: bin_43_metaspades__2_689

85. Nicotinate-nucleotide diphosphorylase (carboxylating), EC 2.4.2.19
   2 H+ + 5-Phospho-alpha-D-ribose 1-diphosphate + Quinolinate => CO2 + Nicotinate D-ribonucleotide + Diphosphate  (cytosol)
   Genes: bin_43_metaspades__4_76

86. 4-amino-2-methyl-5-phosphomethylpyrimidine synthetase
   5-amino-1-(5-phospho-D-ribosyl)imidazole + H2O => 4-Amino-2-methyl-5-phosphomethylpyrimidine + 2 Formate + 4 H+  (cytosol)
   Genes: bin_43_metaspades__3_41

87. Phosphomethylpyrimidine kinase, EC 2.7.4.7
   4-Amino-2-methyl-5-phosphomethylpyrimidine + ATP => 2-Methyl-4-amino-5-hydroxymethylpyrimidine diphosphate + ADP  (cytosol)
   Genes: bin_43_metaspades__3_40 or bin_43_metaspades__3_50

88. 2-Methyl-4-amino-5-hydroxymethylpyrimidine diphosphatase
   2-Methyl-4-amino-5-hydroxymethylpyrimidine diphosphate + H2O => 4-Amino-2-methyl-5-phosphomethylpyrimidine + H+ + Phosphate  (cytosol)
   Genes: bin_43_metaspades__2_627

89. 4-amino-2-methyl-5-phosphomethylpyrimidine synthetase
   5-amino-1-(5-phospho-D-ribosyl)imidazole + H2O + NAD+ => 4-Amino-2-methyl-5-phosphomethylpyrimidine + 2 Formate + 3 H+ + NADH  (cytosol)
   Genes: bin_43_metaspades__3_41

90. L-aspartate oxidase
   L-Aspartate + Ubiquinone-8 => H+ + Iminoaspartate + Ubiquinol-8  (cytosol)
   Genes: bin_43_metaspades__1_755

91. L-aspartate oxidase, EC 1.5.99
   L-Aspartate + Fumarate => H+ + Iminoaspartate + Succinate  (cytosol)
   Genes: bin_43_metaspades__1_755

92. L-aspartate oxidase, EC 1.4.3.16
   L-Aspartate + O2 => H+ + Hydrogen peroxide + Iminoaspartate  (cytosol)
   Genes: bin_43_metaspades__1_755

93. Biotin synthase (ala-L producing)
   L-Cysteine + Dethiobiotin => L-Alanine + Biotin + 2 H+  (cytosol)
   Genes: bin_43_metaspades__2_127

94. Biotin synthase, EC 2.8.1.6
   S-Adenosyl-L-methionine + Dethiobiotin + Sulfur => Biotin + 5'-Deoxyadenosine + H+ + L-Methionine  (cytosol)
   Genes: bin_43_metaspades__2_127

95. Chorismate pyruvate lyase, EC 4.1.3.40
   Chorismate => 4-Hydroxybenzoate + Pyruvate  (cytosol)
   Genes: bin_43_metaspades__1_69

96. Cyclic pyranopterin monophosphate synthase, EC 4.1.99.18
   GTP + H2O => Cyclic pyranopterin monophosphate + Diphosphate  (cytosol)
   Genes: bin_43_metaspades__2_168 or (bin_43_metaspades__2_167 and bin_43_metaspades__2_168)

97. 3,4-Dihydroxy-2-butanone-4-phosphate synthase, EC 4.1.99.12
   D-Ribulose 5-phosphate => 3,4-dihydroxy-2-butanone 4-phosphate + Formate + H+  (cytosol)
   Genes: bin_43_metaspades__2_243

98. Riboflavin synthase, EC 2.5.1.78
   4-(1-D-Ribitylamino)-5-aminouracil + 3,4-dihydroxy-2-butanone 4-phosphate => 6,7-Dimethyl-8-(1-D-ribityl)lumazine + 2 H2O + Phosphate  (cytosol)
   Genes: bin_43_metaspades__2_242 or (bin_43_metaspades__2_242 and bin_43_metaspades__2_244)

99. Riboflavin synthase, EC 2.5.1.9
   2 6,7-Dimethyl-8-(1-D-ribityl)lumazine => 4-(1-D-Ribitylamino)-5-aminouracil + Riboflavin  (cytosol)
   Genes: bin_43_metaspades__2_242 or bin_43_metaspades__2_244 or (bin_43_metaspades__2_242 and bin_43_metaspades__2_244)

100. Riboflavin kinase, EC 2.7.1.26
   ATP + Riboflavin => ADP + FMN + H+  (cytosol)
   Genes: bin_43_metaspades__1_955

101. FMN adenylyltransferase, EC 2.7.7.2
   ATP + FMN + H+ => FAD + Diphosphate  (cytosol)
   Genes: bin_43_metaspades__1_955

102. FMN reductase, EC 1.5.1.42
   FMN + H+ + NADH => Reduced FMN + NAD+  (cytosol)
   Genes: bin_43_metaspades__1_714

103. 1,4-dihydroxy-2-napthoyl-CoA synthase
   H+ + O-Succinylbenzoyl-CoA => 1,4-dihydroxy-2-napthoyl-CoA + H2O  (cytosol)
   Genes: bin_43_metaspades__2_346

104. 1,4-dihydroxy-2-napthoyl-CoA thioesterase
   1,4-dihydroxy-2-napthoyl-CoA + H2O => CoA + 1,4-Dihydroxy-2-naphthoate + H+  (cytosol)
   Genes: bin_43_metaspades__2_477

105. Erythrose 4-phosphate dehydrogenase, EC 1.2.1.72
   D-Erythrose 4-phosphate + H2O + NAD+ <=> 4-Phospho-D-erythronate + 2 H+ + NADH  (cytosol)
   Genes: bin_43_metaspades__1_976

106. Erythronate 4-phosphate (4per) dehydrogenase, EC 1.1.1.290
   4-Phospho-D-erythronate + NAD+ <=> H+ + NADH + 2-Oxo-3-hydroxy-4-phosphobutanoate  (cytosol)

107. GDP diphosphokinase, EC 2.7.6.5
   ATP + GDP => AMP + H+ + Guanosine 3',5'-bis(diphosphate)  (cytosol)
   Genes: bin_43_metaspades__1_476 or bin_43_metaspades__2_537

108. Guanosine-3',5'-bis(diphosphate) 3'-diphosphatase, EC 3.1.7.2
   H2O + Guanosine 3',5'-bis(diphosphate) => GDP + Diphosphate  (cytosol)
   Genes: bin_43_metaspades__2_537

109. GTP cyclohydrolase I, EC 3.5.4.16
   GTP + H2O => 2-Amino-4-hydroxy-6-(erythro-1,2,3-trihydroxypropyl)dihydropteridine triphosphate + Formate + H+  (cytosol)
   Genes: bin_43_metaspades__1_963

110. Dihydroneopterin triphosphate pyrophosphatase, EC 3.6.1.67
   2-Amino-4-hydroxy-6-(erythro-1,2,3-trihydroxypropyl)dihydropteridine triphosphate + H2O => Dihydroneopterin monophosphate + H+ + Diphosphate  (cytosol)
   Genes: bin_43_metaspades__2_592 or bin_43_metaspades__2_600 or bin_43_metaspades__2_675 or bin_43_metaspades__3_42

111. Dihydroneopterin monophosphate dephosphorylase, EC 3.6.1.-
   Dihydroneopterin monophosphate + H2O => Dihydroneopterin + Phosphate  (cytosol)
   Genes: bin_43_metaspades__1_624 or bin_43_metaspades__2_592 or bin_43_metaspades__2_600 or bin_43_metaspades__3_42

112. Dihydroneopterin aldolase reversible, EC 4.1.2.25
   Dihydroneopterin <=> 6-hydroxymethyl dihydropterin + Glycolaldehyde  (cytosol)
   Genes: bin_43_metaspades__1_322

113. 6-hydroxymethyl-dihydropterin pyrophosphokinase, EC 2.7.6.3
   6-hydroxymethyl dihydropterin + ATP => 6-hydroxymethyl-dihydropterin pyrophosphate + AMP + H+  (cytosol)
   Genes: bin_43_metaspades__6_8

114. GTP cyclohydrolase II (25drapp), EC 3.5.4.25
   GTP + 3 H2O => 2,5-Diamino-6-(ribosylamino)-4-(3H)-pyrimidinone 5'-phosphate + Formate + 2 H+ + Diphosphate  (cytosol)
   Genes: bin_43_metaspades__2_243

115. Diaminohydroxyphosphoribosylaminopryrimidine deaminase (25drapp), EC 3.5.4.26
   2,5-Diamino-6-(ribosylamino)-4-(3H)-pyrimidinone 5'-phosphate + H+ + H2O => 5-Amino-6-(5'-phosphoribosylamino)uracil + Ammonium  (cytosol)
   Genes: bin_43_metaspades__1_115

116. 5-amino-6-(5-phosphoribosylamino)uracil reductase, EC 1.1.1.193
   5-Amino-6-(5'-phosphoribosylamino)uracil + H+ + NADPH => 5-Amino-6-(5'-phosphoribitylamino)uracil + NADP+  (cytosol)
   Genes: bin_43_metaspades__1_115

117. Pyrimidine phosphatase, EC 3.1.3.-
   5-Amino-6-(5'-phosphoribitylamino)uracil + H2O => 4-(1-D-Ribitylamino)-5-aminouracil + Phosphate  (cytosol)
   Genes: bin_43_metaspades__4_73

118. GTP diphosphokinase, EC 2.7.6.5
   ATP + GTP => AMP + Guanosine 3'-diphosphate 5'-triphosphate + H+  (cytosol)
   Genes: bin_43_metaspades__1_476

119. Guanosine 3'-diphosphate 5'-triphosphate 3'-diphosphatase, EC 3.1.7.2
   Guanosine 3'-diphosphate 5'-triphosphate + H2O => GTP + Diphosphate  (cytosol)
   Genes: bin_43_metaspades__2_537

120. Guanosine-5'-triphosphate,3'-diphosphate diphosphatase, EC 3.6.1.40
   Guanosine 3'-diphosphate 5'-triphosphate + H2O => H+ + Phosphate + Guanosine 3',5'-bis(diphosphate)  (cytosol)
   Genes: bin_43_metaspades__1_474

121. Hydroxymethylpyrimidine kinase (ATP), EC 2.7.1.49
   4-Amino-5-hydroxymethyl-2-methylpyrimidine + ATP => 4-Amino-2-methyl-5-phosphomethylpyrimidine + ADP + H+  (cytosol)
   Genes: bin_43_metaspades__3_40 or bin_43_metaspades__3_50

122. Lipoyl(octanoyl) transferase
   H+ + Octanoyl-ACP (n-C8:0ACP) => Acyl carrier protein + Octanoate (protein bound)  (cytosol)
   Genes: bin_43_metaspades__2_361

123. 3-methyl-2-oxobutanoate hydroxymethyltransferase, EC 2.1.2.11
   3-Methyl-2-oxobutanoate + H2O + 5,10-Methylenetetrahydrofolate => 2-Dehydropantoate + 5,6,7,8-Tetrahydrofolate  (cytosol)
   Genes: bin_43_metaspades__6_6

124. 2-dehydropantoate 2-reductase, EC 1.1.1.169
   2-Dehydropantoate + H+ + NADPH => NADP+ + (R)-Pantoate  (cytosol)

125. Pantothenate synthase, EC 6.3.2.1
   Beta-Alanine + ATP + (R)-Pantoate => AMP + H+ + (R)-Pantothenate + Diphosphate  (cytosol)
   Genes: bin_43_metaspades__6_5

126. Pantothenate kinase, EC 2.7.1.33
   ATP + (R)-Pantothenate => D-4'-Phosphopantothenate + ADP + H+  (cytosol)
   Genes: bin_43_metaspades__2_681

127. Phosphopantothenate-cysteine ligase, EC 6.3.2.5
   D-4'-Phosphopantothenate + CTP + L-Cysteine => N-((R)-4-Phosphopantothenoyl)-L-cysteine + CMP + H+ + Diphosphate  (cytosol)
   Genes: bin_43_metaspades__1_626

128. Phosphopantothenoylcysteine decarboxylase, EC 4.1.1.36
   N-((R)-4-Phosphopantothenoyl)-L-cysteine + H+ => CO2 + Pantetheine 4'-phosphate  (cytosol)
   Genes: bin_43_metaspades__1_626

129. Pantetheine-phosphate adenylyltransferase, EC 2.7.7.3
   ATP + H+ + Pantetheine 4'-phosphate => Dephospho-CoA + Diphosphate  (cytosol)
   Genes: bin_43_metaspades__1_79

130. Dephospho-CoA kinase, EC 2.7.1.24
   ATP + Dephospho-CoA => ADP + CoA + H+  (cytosol)
   Genes: bin_43_metaspades__2_678

131. NAD diphosphatase, EC 3.6.1.9
   H2O + NAD+ => AMP + 2 H+ + NMN  (cytosol)
   Genes: bin_43_metaspades__1_223 or bin_43_metaspades__1_294

132. NAD kinase, EC 2.7.1.23
   ATP + NAD+ => ADP + H+ + NADP+  (cytosol)
   Genes: bin_43_metaspades__1_800

133. NAD synthase (nh3), EC 6.3.1.5
   ATP + Deamino-NAD+ + Ammonium => AMP + H+ + NAD+ + Diphosphate  (cytosol)
   Genes: bin_43_metaspades__2_616 or bin_43_metaspades__2_628

134. Nicotinamidase, EC 3.5.1.19
   H2O + Nicotinamide => Nicotinate + Ammonium  (cytosol)

135. Naphthoate synthase, EC 4.1.3.36
   O-Succinylbenzoyl-CoA => CoA + 1,4-Dihydroxy-2-naphthoate  (cytosol)
   Genes: bin_43_metaspades__2_346

136. Pyridoxal kinase, EC 2.7.1.35
   ATP + Pyridoxal => ADP + H+ + Pyridoxal 5'-phosphate  (cytosol)

137. Tyrosine lyase, EC 4.1.99.19
   S-Adenosyl-L-methionine + NADPH + L-Tyrosine => P-Cresol + 5'-Deoxyadenosine + Dehydroglycine + H+ + L-Methionine + NADP+  (cytosol)
   Genes: bin_43_metaspades__2_62